A KEGG organism pathway
Organism: Eleginops maclovinus (Patagonian blennie) (Eukaryotes > Animals > Fishes > other Teleostei) (part 9 of 13)
Projected from a reference pathway through KEGG orthologs, so not all of it need apply to this organism.

Further reactions:
* Hydroxyproline <=> L-1-Pyrroline-3-hydroxy-5-carboxylate. Hydroxyproline + NADP+ <=> L-1-Pyrroline-3-hydroxy-5-carboxylate + NADPH + H+ (R03293, EC 1.5.1.2). Catalysed by pyrroline-5-carboxylate reductase: 134865095, pycr3, pycr1a.
* Hydroxyproline <=> L-1-Pyrroline-3-hydroxy-5-carboxylate. Hydroxyproline + Quinone <=> L-1-Pyrroline-3-hydroxy-5-carboxylate + Hydroquinone (R03295, EC 1.5.5.3). Catalysed by hydroxyproline dehydrogenase: prodh2 (134870598).
* alpha-D-Ribose 1-phosphate <=> D-Ribose 5-phosphate (R01057, EC 5.4.2.2, 5.4.2.7). Catalysed by phosphoglucomutase: 134865968, pgm1; phosphoglucomutase / phosphopentomutase: pgm2.
* UMP <=> UTP. UTP + H2O <=> UMP + Diphosphate (R00662, EC 3.6.1.9, 3.6.1.-). Catalysed by ectonucleotide pyrophosphatase/phosphodiesterase family member 1/3: 134875388, enpp1; putative bifunctional nucleoside triphosphate pyrophosphatase / methyltransferase: asmtl.
* UMP <=> Uridine. UMP + H2O <=> Uridine + Orthophosphate (R00963, EC 3.1.3.5). Catalysed by 5'-nucleotidase: nt5c2a, nt5c2b, 134868776, 134871264, nt5c1aa, 134877291, 134877542, 134881742; 5'-nucleotidase: 134876715, 134881637.
* UMP <=> Uridine. UTP + Uridine <=> UDP + UMP (R00967). Catalysed by uridine kinase: uckl1b, uck2b, uck1, uck2a, si:ch211-243j20.2, uckl1a.
* UMP <=> Uridine. GTP + Uridine <=> GDP + UMP (R00968, EC 2.7.1.48). Catalysed by uridine kinase: uckl1b, uck2b, uck1, uck2a, si:ch211-243j20.2, uckl1a.
* UMP <=> Uridine. ITP + Uridine <=> IDP + UMP (R00970). Catalysed by uridine kinase: uckl1b, uck2b, uck1, uck2a, si:ch211-243j20.2, uckl1a.
* UMP <=> Uridine. dGTP + Uridine <=> dGDP + UMP (R01880). Catalysed by uridine kinase: uckl1b, uck2b, uck1, uck2a, si:ch211-243j20.2, uckl1a.
* UMP <=> Uridine. dTTP + Uridine <=> dTDP + UMP (R02097). Catalysed by uridine kinase: uckl1b, uck2b, uck1, uck2a, si:ch211-243j20.2, uckl1a.
* UMP <=> Uridine. dCTP + Uridine <=> dCDP + UMP (R02327). Catalysed by uridine kinase: uckl1b, uck2b, uck1, uck2a, si:ch211-243j20.2, uckl1a.
* UMP <=> Uridine. dUTP + Uridine <=> dUDP + UMP (R02332). Catalysed by uridine kinase: uckl1b, uck2b, uck1, uck2a, si:ch211-243j20.2, uckl1a.
* Riboflavin <=> FMN. FMN + H2O <=> Riboflavin + Orthophosphate (R00548, EC 3.1.3.2). Catalysed by tartrate-resistant acid phosphatase type 5: acp5a (134864242), acp5b (134884007); low molecular weight phosphotyrosine protein phosphatase: acp1; lysosomal acid phosphatase: acp2 (134860779).
* FAD <=> FMN. FAD + H2O <=> AMP + FMN (R00160, EC 3.6.1.9). Catalysed by ectonucleotide pyrophosphatase/phosphodiesterase family member 1/3: 134875388, enpp1.
* Thiamin diphosphate <=> Thiamin monophosphate. Thiamin diphosphate + H2O <=> Thiamin monophosphate + Orthophosphate (R00615, EC 3.6.1.15). Catalysed by nucleoside-triphosphatase: ntpcr.
* Thiamin diphosphate <=> Thiamin triphosphate. Thiamin triphosphate + H2O <=> Thiamin diphosphate + Orthophosphate (R00618, EC 3.6.1.28). Catalysed by thiamine-triphosphatase: thtpa (134883813).
* Thiamin diphosphate <=> Thiamin triphosphate. Thiamin diphosphate + ADP <=> Thiamin triphosphate + AMP (R11319, EC 2.7.4.3). Catalysed by adenylate kinase: ak5, ak1, ak4, ak8, ak2, 134876972, ak7b.
* 1-Phosphatidyl-D-myo-inositol <=> Inositol 1-phosphate. 1-Phosphatidyl-D-myo-inositol + H2O <=> Inositol 1-phosphate + 1,2-Diacyl-sn-glycerol (R03332, EC 3.1.4.11, 4.6.1.13). Catalysed by phosphatidylinositol phospholipase C, gamma-1: plcg1, 134869081; 1-phosphatidylinositol phosphodiesterase: 134861833, si:dkey-266f7.9 (134875131); phosphatidylinositol phospholipase C, delta: plcd1a, plcd4a, 134865598, plcd4b, 134870532, 134877975; phosphatidylinositol phospholipase C, beta: 134859199, plcb3, 134876796, plcb1l, plcb2; phosphatidylinositol phospholipase C, gamma-2: plcg2; phosphatidylinositol phospholipase C, epsilon: plce1; phosphatidylinositol phospholipase C, zeta: 134883914; phosphatidylinositol phospholipase C, eta: plch2a, plch1, plch2b.
* Inositol 1-phosphate <=> myo-Inositol. Inositol 1-phosphate + H2O <=> myo-Inositol + Orthophosphate (R01185, EC 3.1.3.25). Catalysed by myo-inositol-1(or 4)-monophosphatase: 134865715, 134866557, 134883888, 134883889.
* myo-Inositol + CDP-diacylglycerol <=> 1-Phosphatidyl-D-myo-inositol. CDP-diacylglycerol + myo-Inositol <=> CMP + 1-Phosphatidyl-D-myo-inositol (R01802, EC 2.7.8.11). Catalysed by CDP-diacylglycerol--inositol 3-phosphatidyltransferase: cdipt (134877889).
* 1-Phosphatidyl-D-myo-inositol <=> 1-Phosphatidyl-1D-myo-inositol 3-phosphate. ATP + 1-Phosphatidyl-D-myo-inositol <=> ADP + 1-Phosphatidyl-1D-myo-inositol 3-phosphate (R03362, EC 2.7.1.137, 2.7.1.154). Catalysed by phosphatidylinositol 3-kinase: pik3c3 (134872804); phosphatidylinositol-4-phosphate 3-kinase: pik3c2a (134882489), pik3c2g (134882892), pik3c2b (134882929).
* 1-Phosphatidyl-D-myo-inositol <=> 1-Phosphatidyl-1D-myo-inositol 3-phosphate. 1-Phosphatidyl-1D-myo-inositol 3-phosphate + H2O <=> 1-Phosphatidyl-D-myo-inositol + Orthophosphate (R03363, EC 3.1.3.64, 3.1.3.67). Catalysed by myotubularin: mtm1 (134875806); phosphatidylinositol-3,4,5-trisphosphate 3-phosphatase and dual-specificity protein phosphatase PTEN: 134858761, ptenb (134870375).
* 1-Phosphatidyl-D-myo-inositol <=> 1-Phosphatidyl-1D-myo-inositol 4-phosphate. 1-Phosphatidyl-1D-myo-inositol 4-phosphate + H2O <=> 1-Phosphatidyl-D-myo-inositol + Orthophosphate (R11680, EC 3.1.3.-). Catalysed by phosphatidylinositol 4-phosphatase: sacm1lb (134862016), sacm1la (134874578); phosphatidylinositol 4-phosphatase: inpp5f (134859184).
* 1-Phosphatidyl-1D-myo-inositol 4-phosphate <=> 1-Phosphatidyl-D-myo-inositol 4,5-bisphosphate. 1-Phosphatidyl-D-myo-inositol 4,5-bisphosphate + H2O <=> 1-Phosphatidyl-1D-myo-inositol 4-phosphate + Orthophosphate (R04404, EC 3.1.3.36). Catalysed by inositol polyphosphate 5-phosphatase INPP5B/F: ocrl (134859716), inpp5b (134862180); inositol polyphosphate 5-phosphatase INPP5E: inpp5e (134873609); synaptojanin: synj1 (134871992).
* 1-Phosphatidyl-1D-myo-inositol 4-phosphate <=> 1-Phosphatidyl-1D-myo-inositol 3,4-bisphosphate. ATP + 1-Phosphatidyl-1D-myo-inositol 4-phosphate <=> ADP + 1-Phosphatidyl-1D-myo-inositol 3,4-bisphosphate (R05795, EC 2.7.1.154). Catalysed by phosphatidylinositol-4-phosphate 3-kinase: pik3c2a, pik3c2g, pik3c2b.
* 1-Phosphatidyl-1D-myo-inositol 3,4-bisphosphate <=> 1-Phosphatidyl-1D-myo-inositol 3-phosphate. 1-Phosphatidyl-1D-myo-inositol 3,4-bisphosphate + H2O <=> 1-Phosphatidyl-1D-myo-inositol 3-phosphate + Orthophosphate (R07299, EC 3.1.3.66). Catalysed by inositol polyphosphate-4-phosphatase: 134860947, inpp4b, inpp4aa, 134876157.
* (GlcN)1 (Ino(acyl)-P)1 (Man)4 (EtN)1 (P)1 <=> (GlcN)1 (Ino(acyl)-P)1 (Man)4 (EtN)2 (P)2. Phosphatidylethanolamine + G00140 <=> 1,2-Diacyl-sn-glycerol + G00141 (R05923, EC 2.7.-.-). Catalysed by GPI ethanolamine phosphate transferase 2/3 subunit F: pigf; GPI ethanolamine phosphate transferase 3 subunit O: pigo.
* (GlcN)1 (Ino(acyl)-P)1 (Man)4 (EtN)2 (P)2 <=> (GlcN)1 (Ino(acyl)-P)1 (Man)4 (EtN)3 (P)3. Phosphatidylethanolamine + G00141 <=> 1,2-Diacyl-sn-glycerol + G00151 (R05924, EC 2.7.-.-). Catalysed by GPI ethanolamine phosphate transferase 2/3 subunit F: pigf; ethanolamine phosphate transferase 2 subunit G: pigg.
* Menaquinone <=> Menaquinol. Menaquinone + H+ + NADH <=> Menaquinol + NAD+ (R02964, EC 1.6.5.2). Catalysed by NAD(P)H dehydrogenase (quinone): nqo1 (134863760), 134867846, 134867847.
* 2-Polyprenyl-6-methoxyphenol <=> 2-Polyprenyl-6-methoxy-1,4-benzoquinone. 2-Polyprenyl-6-methoxyphenol + Oxygen <=> 2-Polyprenyl-6-methoxy-1,4-benzoquinone + H2O (R08773, EC 1.14.13.-). Catalysed by 4-hydroxy-3-polyprenylbenzoate 5-hydroxylase / 2-methoxy-6-polyprenylphenol 4-hydroxylase: coq6.
* 2-Polyprenyl-6-methoxy-1,4-benzoquinone <=> 2-Polyprenyl-3-methyl-6-methoxy-1,4-benzoquinone. 2-Polyprenyl-6-methoxy-1,4-benzoquinone + S-Adenosyl-L-methionine <=> 2-Polyprenyl-3-methyl-6-methoxy-1,4-benzoquinone + S-Adenosyl-L-homocysteine (R08774). Catalysed by 2-methoxy-6-polyprenyl-1,4-benzoquinol methylase: coq5.
* 2-Polyprenyl-3-methyl-6-methoxy-1,4-benzoquinone <=> 2-Polyprenyl-3-methyl-5-hydroxy-6-methoxy-1,4-benzoquinone. 2-Polyprenyl-3-methyl-6-methoxy-1,4-benzoquinone + Reduced acceptor + Oxygen <=> 2-Polyprenyl-3-methyl-5-hydroxy-6-methoxy-1,4-benzoquinone + Acceptor + H2O (R08775, EC 1.14.13.-). Catalysed by 3-demethoxyubiquinol 3-hydroxylase: coq7.
* L-Homocysteine <=> L-Methionine. S-Methyl-L-methionine + L-Homocysteine <=> 2 L-Methionine (R11063, EC 2.1.1.10). Catalysed by homocysteine S-methyltransferase: zgc:172121 (134869291).
* UDP-glucose <=> D-Glucose 1-phosphate. UDP-glucose + H2O <=> UMP + D-Glucose 1-phosphate (R00287, EC 3.6.1.9). Catalysed by ectonucleotide pyrophosphatase/phosphodiesterase family member 1/3: 134875388, enpp1.
* Sucrose <=> D-Glucose + D-Fructose. Sucrose + H2O <=> D-Fructose + D-Glucose (R00801, EC 3.2.1.20). Catalysed by maltase-glucoamylase: si; lysosomal alpha-glucosidase: gaa2 (134864074), gaa (134877512); neutral alpha-glucosidase C: ganc (134881071).
* D-Glucose 1-phosphate <=> alpha-D-Glucose 1,6-bisphosphate. 3-Phospho-D-glyceroyl phosphate + D-Glucose 1-phosphate <=> 3-Phospho-D-glycerate + alpha-D-Glucose 1,6-bisphosphate (R01660, EC 2.7.1.106). Catalysed by glucose-1,6-bisphosphate synthase: pgm2l1 (134880151).
* alpha,alpha-Trehalose <=> D-Glucose. alpha,alpha-Trehalose + H2O <=> 2 D-Glucose (R00010, EC 3.2.1.28). Catalysed by alpha,alpha-trehalase: treh (134879995).
* Cellobiose <=> D-Glucose. Cellobiose + H2O <=> 2 D-Glucose (R00306, EC 3.2.1.21). Catalysed by beta-glucosidase: gba3.
* Cellodextrin <=> Cellobiose. Cellodextrin + (n-2) H2O <=> (n-2) D-Glucose + Cellobiose (R02887, EC 3.2.1.21). Catalysed by beta-glucosidase: gba3.
* beta-D-Glucoside <=> D-Glucose. beta-D-Glucoside + H2O <=> D-Glucose + ROH (R03527, EC 3.2.1.21). Catalysed by beta-glucosidase: gba3.
* UDP-glucuronate <=> D-Glucuronate. UDP-glucuronate + H2O <=> UDP + D-Glucuronate (R08615, EC 2.4.1.17). Catalysed by glucuronosyltransferase: 134863024, 134863025, 134863729, 134863730, 134865671, 134866993, 134870585, 134871541, 134871578, 134873306, 134873406, 134874226, 134874227, 134874237, ugt5g1, 134875861.
* D-Glucuronolactone <=> D-Glucarate. D-Glucuronolactone + NAD+ + 2 H2O <=> D-Glucarate + NADH + H+ (R02957, EC 1.2.1.3). Catalysed by aldehyde dehydrogenase (NAD+): 134861855, aldh3a2b, aldh16a1, 134879716, 134880366; aldehyde dehydrogenase family 9 member A1: aldh9a1b, aldh9a1a.1; aldehyde dehydrogenase family 7 member A1: aldh7a1.
* L-Arabitol <=> L-Arabinose. L-Arabitol + NAD+ <=> L-Arabinose + NADH + H+ (R01758, EC 1.1.1.21). Catalysed by aldehyde reductase: 134879375.
* L-Arabitol <=> L-Arabinose. L-Arabitol + NADP+ <=> L-Arabinose + NADPH + H+ (R01759, EC 1.1.1.21). Catalysed by aldehyde reductase: 134879375.
* (GlcNAc)3 (Man)3 (Asn)1 <=> (GlcNAc)3 (LFuc)1 (Man)3 (Asn)1. GDP-L-fucose + G00014 <=> GDP + G10770 (R09319, EC 2.4.1.68). Catalysed by glycoprotein 6-alpha-L-fucosyltransferase: fut8b.
* (Gal)1 (GlcNAc)3 (LFuc)1 (Man)3 (Asn)1 <=> (Gal)1 (GlcNAc)2 (LFuc)1 (Man)3 (Asn)1. G13057 + H2O <=> N-Acetyl-D-glucosamine + G13058 (R09323, EC 3.2.1.52). Catalysed by hexosaminidase: hexd (134870512).
* Indole-3-acetaldehyde <=> Indole-3-acetate. Indole-3-acetaldehyde + NAD+ + H2O <=> Indole-3-acetate + NADH + H+ (R02678, EC 1.2.1.3). Catalysed by aldehyde dehydrogenase (NAD+): 134861855, aldh3a2b, aldh16a1, 134879716, 134880366; aldehyde dehydrogenase family 9 member A1: aldh9a1b, aldh9a1a.1; aldehyde dehydrogenase family 7 member A1: aldh7a1.
* L-Tryptophan <=> Indolepyruvate. L-Tryptophan + H2O + Oxygen <=> Indolepyruvate + Ammonia + Hydrogen peroxide (R00677, EC 1.4.3.2). Catalysed by L-amino-acid oxidase: 134876173, il4i1.
* 3,4-Dihydroxyphenylacetaldehyde <=> 3,4-Dihydroxyphenylacetate. 3,4-Dihydroxyphenylacetaldehyde + NAD+ + H2O <=> 3,4-Dihydroxyphenylacetate + NADH + H+ (R03300, EC 1.2.1.5). Catalysed by aldehyde dehydrogenase (NAD(P)+): aldh3b4, aldh3b1.
* 3,4-Dihydroxyphenylacetaldehyde <=> 3,4-Dihydroxyphenylacetate. 3,4-Dihydroxyphenylacetaldehyde + NADP+ + H2O <=> 3,4-Dihydroxyphenylacetate + NADPH + H+ (R03302, EC 1.2.1.5). Catalysed by aldehyde dehydrogenase (NAD(P)+): aldh3b4, aldh3b1.
* L-Formylkynurenine <=> Formylanthranilate. L-Formylkynurenine + H2O <=> Formylanthranilate + L-Alanine (R03936, EC 3.7.1.3). Catalysed by kynureninase: kynu.
* Formylanthranilate <=> Anthranilate. Formylanthranilate + H2O <=> Formate + Anthranilate (R00988, EC 3.5.1.9). Catalysed by arylformamidase: afmid.
* Anthranilate <=> L-Kynurenine. L-Kynurenine + H2O <=> Anthranilate + L-Alanine (R00987, EC 3.7.1.3). Catalysed by kynureninase: kynu.
* L-Kynurenine <=> 4-(2-Aminophenyl)-2,4-dioxobutanoate. L-Kynurenine + 2-Oxoglutarate <=> 4-(2-Aminophenyl)-2,4-dioxobutanoate + L-Glutamate (R01956, EC 2.6.1.7). Catalysed by kynurenine---oxoglutarate transaminase / cysteine-S-conjugate beta-lyase / glutamine---phenylpyruvate transaminase: kyat1, 134869722, 134870066; kynurenine/2-aminoadipate aminotransferase: aadat.
* 3-Hydroxyanthranilate <=> Cinnavalininate. 2 3-Hydroxyanthranilate + 4 Oxygen <=> Cinnavalininate + 2 Superoxide + 2 Hydrogen peroxide + 2 H+ (R02670, EC 1.11.1.6). Catalysed by catalase: cat.
* Nicotinate D-ribonucleotide <=> Nicotinate. Nicotinate D-ribonucleotide + Diphosphate + ADP + Orthophosphate <=> Nicotinate + 5-Phospho-alpha-D-ribose 1-diphosphate + ATP + H2O + H+ (R01724, EC 6.3.4.21). Catalysed by nicotinate phosphoribosyltransferase: naprt (134869083).
* 1-Methylnicotinamide <=> N1-Methyl-4-pyridone-5-carboxamide. 1-Methylnicotinamide + Oxygen + H2O <=> N1-Methyl-4-pyridone-5-carboxamide + Hydrogen peroxide + H+ (R04085, EC 1.2.3.1). Catalysed by aldehyde oxidase: aox6.
* 1-Methylnicotinamide <=> N1-Methyl-2-pyridone-5-carboxamide. 1-Methylnicotinamide + Oxygen + H2O <=> N1-Methyl-2-pyridone-5-carboxamide + Hydrogen peroxide + H+ (R08408, EC 1.2.3.1). Catalysed by aldehyde oxidase: aox6.
* Nicotinate D-ribonucleotide <=> Deamino-NAD+. Deamino-NAD+ + H2O <=> AMP + Nicotinate D-ribonucleotide (R03004, EC 3.6.1.22, 3.6.1.9). Catalysed by ectonucleotide pyrophosphatase/phosphodiesterase family member 1/3: 134875388, enpp1; NAD+ diphosphatase: nudt13 (134870499), nudt12 (134873387).
* Nicotinate D-ribonucleotide <=> Nicotinate D-ribonucleoside. Nicotinate D-ribonucleotide + H2O <=> Nicotinate D-ribonucleoside + Orthophosphate (R03346, EC 3.1.3.5). Catalysed by 5'-nucleotidase: nt5c2a, nt5c2b, 134868776, 134871264, nt5c1aa, 134877291, 134877542, 134881742; 5'-nucleotidase: 134876715, 134881637.
* Nicotinate D-ribonucleoside <=> Nicotinate. Nicotinate D-ribonucleoside + Orthophosphate <=> Nicotinate + alpha-D-Ribose 1-phosphate + H+ (R02295, EC 2.4.2.1). Catalysed by purine-nucleoside phosphorylase: pnp4b, pnp5b, pnp5a, pnp6, pnp4a.
* Nicotinate D-ribonucleotide <=> Nicotinate D-ribonucleoside. Nicotinate D-ribonucleotide + ADP <=> Nicotinate D-ribonucleoside + ATP (R03347, EC 2.7.1.173). Catalysed by nicotinamide/nicotinate riboside kinase: mibp2 (134863424), 134866566, mibp (134869970).
* NAD+ <=> Nicotinamide. NAD+ + H2O <=> Nicotinamide + ADP-ribose (R00102, EC 3.2.2.6). Catalysed by ADP-ribosyl cyclase 1: 134858086, 134858088, 134858089; NAD(+) hydrolase SARM1: sarm1 (134879991).
* NAD+ <=> NADP+. ATP + NAD+ <=> ADP + NADP+ (R00104, EC 2.7.1.23). Catalysed by NAD+ kinase: nadkb (134865734), nadka (134868271), nadk2 (134868834).
* NAD+ <=> Nicotinamide. NAD+ + Histone N6-acetyl-L-lysine + H2O <=> Nicotinamide + Histone-L-lysine + O-Acetyl-ADP-ribose + H+ (R10633, EC 2.3.1.286). Catalysed by NAD-dependent protein deacetylase sirtuin 1: sirt1 (134858525); NAD-dependent protein deacetylase sirtuin 2: sirt2 (134879819); NAD-dependent protein deacetylase sirtuin 3: si:dkey-103i16.6 (134860268), sirt3 (134863312); NAD-dependent protein deacetylase/lipoamidase sirtuin 4: sirt4 (134882726); NAD-dependent protein deacetylase sirtuin 5: 134866558, 134870051; NAD-dependent protein deacetylase sirtuin 6: sirt6 (134866605); NAD-dependent protein deacetylase sirtuin 7: sirt7 (134864173).
* NAD+ <=> Nicotinamide. NAD+ + Protein N6-acetyl-L-lysine + H2O <=> Nicotinamide + Protein lysine + O-Acetyl-ADP-ribose + H+ (R10634, EC 2.3.1.286). Catalysed by NAD-dependent protein deacetylase sirtuin 1: sirt1; NAD-dependent protein deacetylase sirtuin 2: sirt2; NAD-dependent protein deacetylase sirtuin 3: si:dkey-103i16.6, sirt3; NAD-dependent protein deacetylase/lipoamidase sirtuin 4: sirt4; NAD-dependent protein deacetylase sirtuin 5: 134866558, 134870051; NAD-dependent protein deacetylase sirtuin 6: sirt6; NAD-dependent protein deacetylase sirtuin 7: sirt7.
* NAD+ <=> NADP+. NADPH + NAD+ + H+ <=> NADP+ + NADH + H+ (R13176, EC 7.1.1.1). Catalysed by proton-translocating NAD(P)+ transhydrogenase: 134863112, nnt (134868361).
* dGDP <=> dGTP. dGTP + Pyruvate <=> dGDP + Phosphoenolpyruvate (R01858, EC 2.7.1.40). Catalysed by pyruvate kinase: pklr, pkma, 134882222.
* dGDP <=> dGMP. ATP + dGMP <=> ADP + dGDP (R02090, EC 2.7.4.8). Catalysed by guanylate kinase: guk1a, guk1b.
* dCDP <=> dCMP. ATP + dCMP <=> ADP + dCDP (R01665, EC 2.7.4.14). Catalysed by UMP-CMP kinase: cmpk1; UMP-CMP kinase 2, mitochondrial: cmpk2.
* dCDP <=> dCMP. dCDP + H2O <=> dCMP + Orthophosphate (R01667, EC 3.6.1.12). Catalysed by dCTP diphosphatase: dctpp1.
* Links Enzyme N6-(lipoyl)lysine + 4-Methyl-2-oxopentanoate and [Dihydrolipoyllysine-residue (2-methylpropanoyl)transferase] S-(3-methylbutanoyl)dihydrolipoyllysine. 4-Methyl-2-oxopentanoate + Enzyme N6-(lipoyl)lysine <=> [Dihydrolipoyllysine-residue (2-methylpropanoyl)transferase] S-(3-methylbutanoyl)dihydrolipoyllysine + CO2 (R01702, EC 1.2.4.4). Catalysed by 2-oxoisovalerate dehydrogenase E1 component subunit alpha: bckdha; 2-oxoisovalerate dehydrogenase E1 component subunit beta: bckdhb.
* L-Arginine <=> N(omega)-Hydroxyarginine. L-Arginine + Oxygen + NADPH + H+ <=> N(omega)-Hydroxyarginine + NADP+ + H2O (R00558, EC 1.14.13.39). Catalysed by nitric-oxide synthase, brain: nos1 (134874257).
* N(omega)-Hydroxyarginine <=> Nitric oxide. NADPH + 2 N(omega)-Hydroxyarginine + 2 Oxygen + H+ <=> NADP+ + 2 Nitric oxide + 2 L-Citrulline + 2 H2O (R00111, EC 1.14.13.39). Catalysed by nitric-oxide synthase, brain: nos1.
* 4-Guanidinobutanoate <=> 4-Aminobutanoate. L-Arginine + 4-Aminobutanoate <=> L-Ornithine + 4-Guanidinobutanoate (R01989, EC 2.1.4.1). Catalysed by glycine amidinotransferase: gatm.
* 4-Aminobutanoate <=> Homocarnosine. Homocarnosine + H2O <=> 4-Aminobutanoate + L-Histidine (R01992, EC 3.4.13.18). Catalysed by cytosolic nonspecific dipeptidase: cndp2.
* 4-Guanidinobutanoate <=> 4-Aminobutanoate. 4-Guanidinobutanoate + H2O <=> 4-Aminobutanoate + Urea (R01990, EC 3.5.3.7). Catalysed by taurocyamine/4-guanidinobutanoate/3-guanidinopropanoate hydrolase: agmat (134862304).
* D-Arginine <=> 5-Guanidino-2-oxopentanoate. D-Arginine + H2O + Oxygen <=> 5-Guanidino-2-oxopentanoate + Ammonia + Hydrogen peroxide (R02923, EC 1.4.3.3). Catalysed by D-amino-acid oxidase: 134874220.
* L-Citrulline <=> L-Arginine. 2 L-Arginine + 4 Oxygen + 3 NADPH + 3 H+ <=> 2 Nitric oxide + 2 L-Citrulline + 3 NADP+ + 4 H2O (R00557, EC 1.14.13.39). Catalysed by nitric-oxide synthase, brain: nos1.
* Pyridoxal phosphate <=> Pyridoxamine phosphate. Pyridoxamine phosphate + H2O + Oxygen <=> Pyridoxal phosphate + Ammonia + Hydrogen peroxide (R00277, EC 1.4.3.5). Catalysed by pyridoxamine 5'-phosphate oxidase: pnpo.
* Pyridoxamine phosphate <=> Pyridoxamine. ATP + Pyridoxamine <=> ADP + Pyridoxamine phosphate (R02493, EC 2.7.1.35). Catalysed by pyridoxine kinase: 134858691, 134867879.
* Pyridoxamine phosphate <=> Pyridoxamine. Pyridoxamine + Orthophosphate <=> Pyridoxamine phosphate + H2O (R02494, EC 3.1.3.74). Catalysed by pyridoxal phosphatase: pdxp; pyridoxal phosphate phosphatase PHOSPHO2: phospho2.
* D-Gluconic acid <=> D-Glucono-1,5-lactone. D-Glucono-1,5-lactone + H2O <=> D-Gluconic acid (R01519, EC 3.1.1.17). Catalysed by gluconolactonase: rgn.
* D-Gluconic acid <=> 6-Phospho-D-gluconate. ATP + D-Gluconic acid <=> ADP + 6-Phospho-D-gluconate (R01737, EC 2.7.1.12). Catalysed by gluconokinase: 134873208.
* Tryptamine <=> Indole-3-acetaldehyde. Tryptamine + H2O + Oxygen <=> Indole-3-acetaldehyde + Ammonia + Hydrogen peroxide (R02173, EC 1.4.3.22, 1.4.3.4). Catalysed by monoamine oxidase: maoa, si:ch211-127i16.2; diamine oxidase: aoc1 (134883909).
* Pregnenolone <=> 3beta-Hydroxypregn-5-en-20-one sulfate. Pregnenolone + Sulfate <=> 3beta-Hydroxypregn-5-en-20-one sulfate + H2O (R08942, EC 3.1.6.2). Catalysed by steryl-sulfatase: sts.
* Pregnenolone <=> 3beta-Hydroxypregn-5-en-20-one sulfate. Pregnenolone + 3'-Phosphoadenylyl sulfate <=> 3beta-Hydroxypregn-5-en-20-one sulfate + Adenosine 3',5'-bisphosphate (R08978, EC 2.8.2.2). Catalysed by alcohol sulfotransferase: sult2st3, 134870955, 134871273.
* 17alpha-Hydroxyprogesterone <=> Androstenedione. 17alpha-Hydroxyprogesterone + [Reduced NADPH---hemoprotein reductase] + Oxygen <=> Androstenedione + Acetate + [Oxidized NADPH---hemoprotein reductase] + H2O (R08518, EC 1.14.14.32). Catalysed by steroid 17alpha-monooxygenase / 17alpha-hydroxyprogesterone deacetylase: cyp17a1, 134876176.
* Androstenedione <=> 11beta-Hydroxyandrost-4-ene-3,17-dione. 2 Reduced adrenal ferredoxin + Androstenedione + Oxygen + 2 H+ <=> 11beta-Hydroxyandrost-4-ene-3,17-dione + 2 Oxidized adrenal ferredoxin + H2O (R02725, EC 1.14.15.4). Catalysed by steroid 11beta-monooxygenase: 134861593.
* 11beta-Hydroxyandrost-4-ene-3,17-dione <=> Adrenosterone. 11beta-Hydroxyandrost-4-ene-3,17-dione + NADP+ <=> Adrenosterone + NADPH + H+ (R04758, EC 1.1.1.146). Catalysed by corticosteroid 11-beta-dehydrogenase isozyme 1: hsd11b1la.
* Androstenedione <=> 5alpha-Androstane-3,17-dione. 5alpha-Androstane-3,17-dione + NADP+ <=> Androstenedione + NADPH + H+ (R10242, EC 1.3.1.22). Catalysed by 3-oxo-5-alpha-steroid 4-dehydrogenase 1: srd5a1; 3-oxo-5-alpha-steroid 4-dehydrogenase 2: srd5a2a; 3-oxo-5-alpha-steroid 4-dehydrogenase 3 / polyprenol reductase: srd5a3.
* 5alpha-Androstane-3,17-dione <=> Dihydrotestosterone. 5alpha-Androstane-3,17-dione + NADPH + H+ <=> Dihydrotestosterone + NADP+ (R13220, EC 1.1.1.64). Catalysed by testosterone 17beta-dehydrogenase (NADP+): hsd17b3.
* Androsterone <=> 5alpha-Androstane-3,17-dione. Androsterone + NAD+ <=> 5alpha-Androstane-3,17-dione + NADH + H+ (R02476, EC 1.1.1.-). Catalysed by 11-cis-retinol dehydrogenase / 3alpha-hydroxysteroid dehydrogenase: rdh5.
* Androsterone <=> Androsterone glucuronide. Androsterone + UDP-glucuronate <=> Androsterone glucuronide + UDP (R02478, EC 2.4.1.17). Catalysed by glucuronosyltransferase: 134863024, 134863025, 134863729, 134863730, 134865671, 134866993, 134870585, 134871541, 134871578, 134873306, 134873406, 134874226, 134874227, 134874237, ugt5g1, 134875861.
* Progesterone <=> 5beta-Pregnane-3,20-dione. 5beta-Pregnane-3,20-dione + Acceptor <=> Progesterone + Reduced acceptor (R02215, EC 1.3.99.6). Catalysed by 3-oxo-5-beta-steroid 4-dehydrogenase: 134876891, 134879159.
* Progesterone <=> 11beta-Hydroxyprogesterone. Progesterone + 2 Reduced ferredoxin + Oxygen + 2 H+ <=> 11beta-Hydroxyprogesterone + 2 Oxidized ferredoxin + H2O (R02218, EC 1.14.15.4). Catalysed by steroid 11beta-monooxygenase: 134861593.
* 11beta-Hydroxyprogesterone <=> Corticosterone. 11beta-Hydroxyprogesterone + [Reduced NADPH---hemoprotein reductase] + Oxygen <=> Corticosterone + [Oxidized NADPH---hemoprotein reductase] + H2O (R03849, EC 1.14.14.16). Catalysed by steroid 21-monooxygenase: cyp21a2.
* Progesterone <=> 5beta-Pregnane-3,20-dione. Progesterone + NADPH + H+ <=> 5beta-Pregnane-3,20-dione + NADP+ (R02219, EC 1.3.1.3). Catalysed by 3-oxo-5-beta-steroid 4-dehydrogenase: 134876891, 134879159.
* Dehydroepiandrosterone <=> Dehydroepiandrosterone sulfate. Dehydroepiandrosterone sulfate + H2O <=> Dehydroepiandrosterone + Sulfate (R03404, EC 3.1.6.2). Catalysed by steryl-sulfatase: sts.
* Dehydroepiandrosterone <=> Dehydroepiandrosterone sulfate. 3'-Phosphoadenylyl sulfate + Dehydroepiandrosterone <=> Adenosine 3',5'-bisphosphate + Dehydroepiandrosterone sulfate (R03405, EC 2.8.2.2). Catalysed by alcohol sulfotransferase: sult2st3, 134870955, 134871273.
* Estrone <=> Estradiol-17beta. Estradiol-17beta + NAD+ <=> Estrone + NADH + H+ (R02352, EC 1.1.1.62). Catalysed by 17beta-estradiol 17-dehydrogenase: hsd17b1 (134878280); 17beta-estradiol 17-dehydrogenase / very-long-chain 3-oxoacyl-CoA reductase: hsd17b12b (134863336), hsd20b2 (134872190), hsd17b12a (134884125); 17beta-estradiol 17-dehydrogenase / 3alpha(17beta)-hydroxysteroid dehydrogenase (NAD+) / 3-oxoacyl-[acyl-carrier protein] reductase alpha subunit: hsd17b8; 17beta-estradiol 17-dehydrogenase / 3beta-hydroxysteroid 3-dehydrogenase: 134865664, hsd17b7.
* Estradiol-17beta <=> 19-Oxotestosterone. 19-Oxotestosterone + Oxygen + [Reduced NADPH---hemoprotein reductase] <=> Estradiol-17beta + Formate + [Oxidized NADPH---hemoprotein reductase] + H2O (R03087, EC 1.14.14.14). Catalysed by aromatase: cyp19a1a, cyp19a1b.
* 19-Oxotestosterone <=> 19-Hydroxytestosterone. 19-Hydroxytestosterone + [Reduced NADPH---hemoprotein reductase] + Oxygen <=> 19-Oxotestosterone + [Oxidized NADPH---hemoprotein reductase] + 2 H2O (R04761, EC 1.14.14.14). Catalysed by aromatase: cyp19a1a, cyp19a1b.
* 19-Hydroxytestosterone <=> Testosterone. Testosterone + [Reduced NADPH---hemoprotein reductase] + Oxygen <=> 19-Hydroxytestosterone + [Oxidized NADPH---hemoprotein reductase] + H2O (R02501, EC 1.14.14.14). Catalysed by aromatase: cyp19a1a, cyp19a1b.
* Testosterone <=> Androstenediol. Testosterone + H+ + NADH <=> Androstenediol + NAD+ (R02499, EC 1.1.1.145, 5.3.3.1). Catalysed by 3beta-hydroxy-Delta5-steroid dehydrogenase / steroid Delta-isomerase: hsd3b1.
* Estriol <=> 16alpha-Hydroxyestrone. Estriol + NAD+ <=> 16alpha-Hydroxyestrone + NADH + H+ (R04681, EC 1.1.1.62). Catalysed by 17beta-estradiol 17-dehydrogenase: hsd17b1; 17beta-estradiol 17-dehydrogenase / very-long-chain 3-oxoacyl-CoA reductase: hsd17b12b, hsd20b2, hsd17b12a; 17beta-estradiol 17-dehydrogenase / 3alpha(17beta)-hydroxysteroid dehydrogenase (NAD+) / 3-oxoacyl-[acyl-carrier protein] reductase alpha subunit: hsd17b8; 17beta-estradiol 17-dehydrogenase / 3beta-hydroxysteroid 3-dehydrogenase: 134865664, hsd17b7.
* Estriol <=> 16alpha-Hydroxyestrone. Estriol + NADP+ <=> 16alpha-Hydroxyestrone + NADPH + H+ (R04682, EC 1.1.1.62). Catalysed by 17beta-estradiol 17-dehydrogenase: hsd17b1; 17beta-estradiol 17-dehydrogenase / very-long-chain 3-oxoacyl-CoA reductase: hsd17b12b, hsd20b2, hsd17b12a; 17beta-estradiol 17-dehydrogenase / 3alpha(17beta)-hydroxysteroid dehydrogenase (NAD+) / 3-oxoacyl-[acyl-carrier protein] reductase alpha subunit: hsd17b8; 17beta-estradiol 17-dehydrogenase / 3beta-hydroxysteroid 3-dehydrogenase: 134865664, hsd17b7.
* Estrone <=> Estradiol-17beta. Estradiol-17beta + NADP+ <=> Estrone + NADPH + H+ (R02353, EC 1.1.1.62). Catalysed by 17beta-estradiol 17-dehydrogenase: hsd17b1; 17beta-estradiol 17-dehydrogenase / very-long-chain 3-oxoacyl-CoA reductase: hsd17b12b, hsd20b2, hsd17b12a; 17beta-estradiol 17-dehydrogenase / 3alpha(17beta)-hydroxysteroid dehydrogenase (NAD+) / 3-oxoacyl-[acyl-carrier protein] reductase alpha subunit: hsd17b8; 17beta-estradiol 17-dehydrogenase / 3beta-hydroxysteroid 3-dehydrogenase: 134865664, hsd17b7.
* Estrone <=> 16alpha-Hydroxyestrone. Estrone + H+ + Oxygen + NADPH <=> 16alpha-Hydroxyestrone + NADP+ + H2O (R02356, EC 1.14.14.1). Catalysed by cytochrome P450 family 3 subfamily A: 134864255, 134864256, 134870197.
* Thymine <=> Thymidine. Thymidine + Orthophosphate <=> Thymine + 2-Deoxy-D-ribose 1-phosphate (R01570, EC 2.4.2.4). Catalysed by thymidine phosphorylase: tymp (134879417).
* Thymidine <=> dTMP. ATP + Thymidine <=> ADP + dTMP (R01567, EC 2.7.1.21). Catalysed by thymidine kinase: tk2 (134858902), tk1 (134864218).
* dTMP <=> dTDP. dTDP + H2O <=> dTMP + Orthophosphate (R02092, EC 3.6.1.5). Catalysed by apyrase: entpd3, entpd1.
* dTDP <=> dTTP. dTTP + H2O <=> dTDP + Orthophosphate (R02095, EC 3.6.1.5). Catalysed by apyrase: entpd3, entpd1.
* dTTP <=> dTMP. dTTP + H2O <=> dTMP + Diphosphate (R11323, EC 3.6.1.9, 3.6.1.-). Catalysed by ectonucleotide pyrophosphatase/phosphodiesterase family member 1/3: 134875388, enpp1; putative bifunctional nucleoside triphosphate pyrophosphatase / methyltransferase: asmtl.
* Thymidine <=> dTMP. dTMP + H2O <=> Thymidine + Orthophosphate (R01569, EC 3.1.3.5, 3.1.3.89). Catalysed by 5'-nucleotidase: nt5c2a, nt5c2b, 134868776, 134871264, nt5c1aa, 134877291, 134877542, 134881742; 5'-deoxynucleotidase: hddc2; 5'-nucleotidase: 134876715, 134881637.
* iGb4-Cer + UDP-N-acetyl-D-galactosamine <=> (Gal)2 (GalNAc)2 (Glc)1 (Cer)1. UDP-N-acetyl-D-galactosamine + iGb4-Cer <=> UDP + G02977 (R11322, EC 2.4.1.88). Catalysed by globoside alpha-N-acetylgalactosaminyltransferase: 134862892, 134878141, 134882366.
* Thomsen-Friedenreich antigen <=> Sialyl T antigen. CMP-N-acetylneuraminate + Thomsen-Friedenreich antigen <=> CMP + Sialyl T antigen (R05913, EC 2.4.3.4). Catalysed by beta-galactoside alpha-2,3-sialyltransferase (sialyltransferase 4A): 134874981; beta-galactoside alpha-2,3-sialyltransferase (sialyltransferase 4B): st3gal2 (134880224).
* Sialyl T antigen <=> (Gal)1 (GalNAc)1 (Neu5Ac)2 (Ser/Thr)1. CMP-N-acetylneuraminate + Sialyl T antigen <=> CMP + G00027 (R05914, EC 2.4.3.3, 2.4.3.7). Catalysed by N-acetylgalactosaminide alpha-2,6-sialyltransferase (sialyltransferase 7C): st6galnac3 (134866416); N-acetylgalactosaminide alpha-2,6-sialyltransferase (sialyltransferase 7D): st6galnac4 (134868267); alpha-N-acetylgalactosaminide alpha-2,6-sialyltransferase (sialyltransferase 7A): 134870722, 134871387; alpha-N-acetylgalactosaminide alpha-2,6-sialyltransferase (sialyltransferase 7B): st6galnac (134870683), st6galnac2 (134877867).
* (GalNAc)1 (GlcNAc)1 (Ser/Thr)1 <=> (Gal)1 (GalNAc)1 (GlcNAc)1 (Ser/Thr)1. UDP-D-galactose + G00031 <=> UDP + G00032 (R07628, EC 2.4.1.-). Catalysed by beta-1,4-galactosyltransferase 5: b4galt5.
* Biotin <=> Biotinyl-5'-AMP. ATP + Biotin <=> Diphosphate + Biotinyl-5'-AMP (R01074, EC 6.3.4.10, 6.3.4.11, 6.3.4.15, 6.3.4.9). Catalysed by biotin---protein ligase: hlcs (134872728).

The pathway described above: Metabolic pathways - Eleginops maclovinus (Patagonian blennie)
KEGG pathway emac01100
